One subsystem of AGORA2 Helicobacter pylori GAM210Bi, a genome-scale metabolic model of Helicobacter pylori GAM210Bi, version 2.01: 19 reactions and 17 genes.
Reactions are grouped by the subsystem they have in other AGORA2 strains.

- D-Arabinose <-> D-ribulose in the cytoplasm. arabinose isomerase (EC 5.3.1.3), no gene assigned.
- ATP + D-ribulose <-> ADP + H+ + D-ribulose 5-phosphate(2-) in the cytoplasm. D-ribulokinase (reversible) (EC 2.7.1.16, 2.7.1.47), encoded by HMPREF1404_RS07495.
- D-ribulose 5-phosphate(2-) <-> D-xylulose 5-phosphate(2-) in the cytoplasm. Ribulose 5-Phosphate 3-Epimerase (EC 5.1.3.1), encoded by HMPREF1404_RS09740 or WP_025454040.1.
- H+ + Thiamine diphosphate + D-xylulose 5-phosphate(2-) <-> alpha,beta-Dihydroxyethyl-ThDP + Glyceraldehyde 3-phosphate in the cytoplasm. D-xylulose-5-phosphate:thiamin diphosphate glycolaldehydetransferase, encoded by WP_025453915.1.
- Glyceraldehyde 3-phosphate + Sedoheptulose 7-phosphate <-> D-Erythrose 4-phosphate + D-Fructose 6-phosphate in the cytoplasm. Transaldolase (EC 2.2.1.2), encoded by 1159032.3.1220_41.peg.
- Sedoheptulose 1,7-bisphosphate <-> Dihydroxyacetone phosphate + D-Erythrose 4-phosphate in the cytoplasm. Sedoheptulose 1,7-bisphosphate D-glyceraldehyde-3-phosphate-lyase (EC 4.1.2.13), encoded by HMPREF1404_RS09005.
- D-Erythrose 4-phosphate + D-xylulose 5-phosphate(2-) <-> D-Fructose 6-phosphate + Glyceraldehyde 3-phosphate in the cytoplasm. Transketolase (EC 2.2.1.1), encoded by 1159032.3.890_42.peg.
- alpha-D-Ribose 5-phosphate + D-xylulose 5-phosphate(2-) <-> Glyceraldehyde 3-phosphate + Sedoheptulose 7-phosphate in the cytoplasm. Transketolase (EC 2.2.1.1), encoded by 1159032.3.890_42.peg.
- beta-D-glucose 6-phosphate + NADP+ <-> 6-phospho-D-glucono-1,5-lactone + H+ + NADPH in the cytoplasm. beta-D-Glucose-6-phosphateNADP+ 1-oxoreductase (EC 1.1.1.49), encoded by 1159032.3.180_46.peg.
- D-Glucose 6-phosphate + NADP+ <-> 6-phospho-D-glucono-1,5-lactone + H+ + NADPH in the cytoplasm. Glucose 6-Phosphate Dehydrogenase (EC 1.1.1.363, 1.1.1.49), encoded by 1159032.3.180_46.peg.
- 6-phospho-D-glucono-1,5-lactone + H2O -> 6-Phospho-D-gluconate + H+ in the cytoplasm. 6-Phosphogluconolactonase (EC 3.1.1.31), encoded by 1159032.3.181_31.peg.
- 6-Phospho-D-gluconate -> 2-Dehydro-3-deoxy-D-gluconate 6-phosphate + H2O in the cytoplasm. 6-phosphogluconate dehydratase (EC 4.2.1.12), encoded by 1159032.3.179_2.peg.
- 2-Dehydro-3-deoxy-D-gluconate 6-phosphate -> Glyceraldehyde 3-phosphate + Pyruvate in the cytoplasm. 2-dehydro-3-deoxy-phosphogluconate aldolase (EC 4.1.2.14), no gene assigned.
- D-glucose [periplasm] + H2O [periplasm] + Ubiquinone-8 [cytoplasm] -> D-gluconate [periplasm] + H+ [periplasm] + Ubiquinol-8 [cytoplasm]. Glucose dehydrogenase (ubiquinone-8 as acceptor), periplasmatic, no gene assigned.
- ATP + D-gluconate -> 6-Phospho-D-gluconate + ADP + H+ in the cytoplasm. gluconokinase (EC 2.7.1.12), no gene assigned.
- Sedoheptulose + ATP <-> Sedoheptulose 1-phosphate + ADP + H+ in the cytoplasm. ATP:Sedoheptulose 1-Phosphotransferase (EC 2.7.1.3), encoded by WP_025453932.1 or WP_025453943.1 or WP_001940170.1.
- alpha-D-Ribose 1-phosphate <-> alpha-D-Ribose 5-phosphate in the cytoplasm. Phosphopentomutase (EC 5.4.2.-, 5.4.2.2, 5.4.2.7), encoded by HMPREF1404_RS09280 or WP_001941144.1.
- ATP + alpha-D-Ribose 5-phosphate <-> AMP + H+ + 5-Phospho-alpha-D-ribose 1-diphosphate in the cytoplasm. Phosphoribosylpyrophosphate Synthetase (EC 2.7.6.1), encoded by WP_001886458.1 or HMPREF1404_RS08330.
- 2-Deoxy-D-ribose 1-phosphate <-> 2-deoxy-D-ribose 5-phosphate(2-) in the cytoplasm. 2-Deoxy-D-Ribose 1-Phosphate 1, 5-Phosphomutase Ec:5.4.2.7, encoded by HMPREF1404_RS09280 or WP_001941144.1.

Genes: 1159032.3.179_2.peg, HMPREF1404_RS09005, 1159032.3.180_46.peg, WP_025453932.1, WP_025453943.1, WP_001940170.1, 1159032.3.181_31.peg, HMPREF1404_RS09280, WP_001941144.1, WP_001886458.1, HMPREF1404_RS08330, HMPREF1404_RS07495, HMPREF1404_RS09740, WP_025454040.1, 1159032.3.1220_41.peg, WP_025453915.1, 1159032.3.890_42.peg

Subsystem: Pentose phosphate pathway